enterobactin biosynthesis in an organism or community that the file does not name
Subsystem of Generated from BioCyc Pathway/Genome Database (SystemsBioinformatics/pub-data), a genome-scale metabolic model of an organism or community that the file does not name. It holds 8 reactions and 1 gene.

1. ENTDB-RXN, EC 2.7.8.7
   an apo-[EntB aryl-carrier protein] + CoA => a holo-[EntB aryl-carrier protein] + adenosine 3',5'-bisphosphate + H+  (CCO-CYTOSOL)
   Genes: BP2079
   Note: BIOCYC: ENTDB-RXN

2. RXN0-6442
   (2,3-dihydroxybenzoyl)adenylate + a holo-[EntB aryl-carrier protein] => a 2,3-dihydroxybenzoyl-[EntB aryl-carrier protein] + AMP + H+  (CCO-CYTOSOL)
   Note: BIOCYC: RXN0-6442

3. RXN-15891
   a 2,3-dihydroxybenzoyl-[EntB aryl-carrier protein] + a seryl-[EntF L-seryl-carrier protein] => a DHB-seryl-[EntF L-seryl-carrier protein] + a holo-[EntB aryl-carrier protein] + H+  (CCO-CYTOSOL)
   Note: BIOCYC: RXN-15891

4. enterochelin synthase
   3 a DHB-seryl-[EntF L-seryl-carrier protein] => enterobactin + 3 a holo-[EntF L-seryl-carrier protein]  (CCO-CYTOSOL)
   Note: BIOCYC: ENTG-RXN

5. RXN-15890
   (L-seryl)adenylate + a holo-[EntF L-seryl-carrier protein] => a seryl-[EntF L-seryl-carrier protein] + AMP + H+  (CCO-CYTOSOL)
   Note: BIOCYC: RXN-15890

6. RXN-15889, EC 2.7.8.7
   an apo-[EntF L-seryl-carrier protein] + CoA => a holo-[EntF L-seryl-carrier protein] + adenosine 3',5'-bisphosphate + H+  (CCO-CYTOSOL)
   Genes: BP2079
   Note: BIOCYC: RXN-15889

7. rxn00418
   L-serine + ATP + H+ => (L-seryl)adenylate + diphosphate  (CCO-CYTOSOL)
   Note: BIOCYC: ENTF-RXN

8. ATP:2,3-dihydroxybenzoate adenylyltransferase, EC 2.7.7.58
   2,3-dihydroxybenzoate + ATP + H+ => (2,3-dihydroxybenzoyl)adenylate + diphosphate  (CCO-CYTOSOL)
   Note: BIOCYC: DHBAMPLIG-RXN